Cysteine Metabolism in an organism or community that the file does not name
Subsystem of EaedisUSNM41457 (maureencarey/paradigm), a genome-scale metabolic model of an organism or community that the file does not name. It holds 5 reactions and 6 genes.
The model file names no subsystems; reactions are grouped by the subsystem or pathway that their identifiers have in BiGG, VMH, KEGG or MetaCyc, so a group may be only a fragment of its pathway.

1. Alanyl aminopeptidase (cys-gly) (AMPTASECG), EC 3.4.13.18, 3.4.11.23, 3.4.13.-, 3.4.11.1, 3.4.11.2
   Cys Gly + H2O -> L-Cysteine + Glycine  (cytosol)
   Genes: EDEG_01714-t26_1-p1 or EDEG_01827-t26_1-p1
   Rhea 28785, 28784; KEGG R00899; MetaNetX MNXR95828

2. Cysteine Desulfhydrase (CYSDS), EC 4.4.1.28, 4.4.1.8, 4.4.1.1
   L-Cysteine + H2O -> Hydrogen sulfide + Ammonium + Pyruvate  (cytosol)
   Rhea 24932, 24933; KEGG R00782; MetaNetX MNXR96994

3. Sulfate adenyltransferase (SADT2), EC 2.7.7.4
   ATP + GTP + H2O + Sulfate -> Adenosine 5'-phosphosulfate + GDP + Phosphate + Diphosphate  (cytosol)
   Genes: EDEG_02991-t26_1-p1 or EDEG_03076-t26_1-p1
   MetaNetX MNXR104241

4. Phosphoadenylyl-sulfate reductase (glutaredoxin) (PAPSR2), EC 1.8.4.8
   Glutaredoxin (reduced) + 3'-Phosphoadenylyl sulfate -> Glutaredoxin (oxidized) + 2 H+ + Adenosine 3',5'-bisphosphate + Sulfite  (cytosol)
   Genes: EDEG_01520-t26_1-p1
   MetaNetX MNXR102377

5. Sulfite reductase (NADPH2) (SULR), EC 1.8.1.2
   5 H+ + 3 NADPH + Sulfite -> 3 H2O + Hydrogen sulfide + 3 NADP+  (cytosol)
   Genes: EDEG_02680-t26_1-p1
   Rhea 13802, 13801; KEGG R00858; MetaNetX MNXR104650

Genes: EDEG_01714-t26_1-p1, EDEG_01827-t26_1-p1, EDEG_02991-t26_1-p1, EDEG_03076-t26_1-p1, EDEG_01520-t26_1-p1, EDEG_02680-t26_1-p1